Co-Culture Model (esig626/Metabolic_Networks): Transport, Mitochondrial
Organism: an organism or community that the file does not name
138 reactions.
The model file names no subsystems; reactions are grouped by the subsystem or pathway that their identifiers have in BiGG, VMH, KEGG or MetaCyc, so a group may be only a fragment of its pathway.

reaction | equation | compartment | EC | gene rule | PMID
10FTHF6GLUtm: 6-glutamyl-10FTHF transport, mitochondrial | 10-formyltetrahydrofolate-[Glu](6) [mitochondrion] <-> 10-formyltetrahydrofolate-[Glu](6) [cytoplasm] | several | - | - | -
10FTHF7GLUtm: 7-glutamyl-10FTHF transport, mitochondrial | 10-formyltetrahydrofolate-[Glu](7) [mitochondrion] <-> 10-formyltetrahydrofolate-[Glu](7) [cytoplasm] | several | - | - | -
3MOBt2im: 3-methyl-2-oxobutanoate mitochondrial transport via proton symport | 3-Methyl-2-oxobutanoate [cytoplasm] + H+ [cytoplasm] <-> 3-Methyl-2-oxobutanoate [mitochondrion] + H+ [mitochondrion] | several | - | - | -
3MOPt2im: 3-Methyl-2-oxopentanoate mitochondrial transport via proton symport | (S)-3-Methyl-2-oxopentanoate [cytoplasm] + H+ [cytoplasm] <-> (S)-3-Methyl-2-oxopentanoate [mitochondrion] + H+ [mitochondrion] | several | - | - | -
7DHFtm: 7-glutamyl-DHF transport,m mitochondrial | Heptaglutamyl folate (DHF) [mitochondrion] <-> Heptaglutamyl folate (DHF) [cytoplasm] | several | - | - | -
7THFtm: 7-glutamyl-THF transport,m mitochondrial | Heptaglutamyl folate (THF) [mitochondrion] <-> Heptaglutamyl folate (THF) [cytoplasm] | several | - | - | -
AACTtm: Aminoacetone transport (mitochondrial) | Aminoacetone [mitochondrion] <-> Aminoacetone [cytoplasm] | several | - | - | -
ACACt2m: Acetoacetate mitochondrial transport via H+ symport | Acetoacetate [cytoplasm] + H+ [cytoplasm] <-> Acetoacetate [mitochondrion] + H+ [mitochondrion] | several | - | - | -
ACALDtm: Acetaldehyde mitochondrial diffusion | Acetaldehyde [mitochondrion] <-> Acetaldehyde [cytoplasm] | several | - | - | -
ACETONEt2m: Acetone mitochondrial transport via proton symport | Acetone [cytoplasm] + H+ [cytoplasm] <-> Acetone [mitochondrion] + H+ [mitochondrion] | several | - | - | -
ACRNtm: O acetylcarnintine transport into mitochondria via diffusion | O Acetylcarnitine C9H17NO4 [cytoplasm] <-> O Acetylcarnitine C9H17NO4 [mitochondrion] | several | - | - | -
ACt2m: Acetate mitochondrial transport via proton symport | Acetate [cytoplasm] + H+ [cytoplasm] <-> Acetate [mitochondrion] + H+ [mitochondrion] | several | - | - | -
ADNtm: Equilibrative nucleoside transporter, mitochondrial | Adenosine [cytoplasm] <-> Adenosine [mitochondrion] | several | - | - | -
AMETt2m: S-Adenosyl-L-methionine reversible transport, mitochondrial | S-Adenosyl-L-homocysteine [mitochondrion] + S-Adenosyl-L-methionine [cytoplasm] <-> S-Adenosyl-L-homocysteine [cytoplasm] + S-Adenosyl-L-methionine [mitochondrion] | several | - | - | -
ASNtm: L-asparagine transport, mitochondrial | L-Asparagine [cytoplasm] <-> L-Asparagine [mitochondrion] | several | - | - | -
ASPGLUm: Aspartate-glutamate mitochondrial shuttle | L-Aspartate [mitochondrion] + L-Glutamate [cytoplasm] + H+ [cytoplasm] <-> L-Aspartate [cytoplasm] + L-Glutamate [mitochondrion] + H+ [mitochondrion] | several | - | - | -
GLUt2m: Amino acid transporter (glu-L), mitochondrial | L-Glutamate [cytoplasm] + H+ [cytoplasm] <-> L-Glutamate [mitochondrion] + H+ [mitochondrion] | several | - | - | -
ATPtm: ADP/ATP transporter, mitochondrial | ADP C10H12N5O10P2 [cytoplasm] + ATP C10H12N5O13P3 [mitochondrion] <-> ADP C10H12N5O10P2 [mitochondrion] + ATP C10H12N5O13P3 [cytoplasm] | several | 2.7.4.6 | - | -
BALAtmr: Beta-alanine transport, mitochondria | Beta-Alanine [cytoplasm] <-> Beta-Alanine [mitochondrion] | several | - | - | -
CDPDAGtm: Intracellular transport | CDP diacylglycerol (homo sapiens) [cytoplasm] <-> CDP diacylglycerol (homo sapiens) [mitochondrion] | several | - | - | -
CHLtm: Choline transport via diffusion (cytosol to mitochondria) | Choline C5H14NO [cytoplasm] <-> Choline C5H14NO [mitochondrion] | several | - | - | -
CHSTEROLt2: Cholesterol intracellular transport | Chsterol c [endoplasmic_reticulum] <-> Chsterol c [mitochondrion] | several | - | - | -
CHSTEROLt3: Cholesterol intracellular transport | Chsterol c [cytoplasm] <-> Chsterol c [mitochondrion] | several | - | - | -
CITtbm: Citrate transport  mitochondrial | Citrate [cytoplasm] + Phosphoenolpyruvate [mitochondrion] <-> Citrate [mitochondrion] + Phosphoenolpyruvate [cytoplasm] | several | - | - | -
CITtam: Citrate transport  mitochondrial | Citrate [cytoplasm] + L-Malate [mitochondrion] <-> Citrate [mitochondrion] + L-Malate [cytoplasm] | several | - | - | -
AKGMALtm: Dicarboxylate/tricarboxylate carrier (mal:akg), mitochondrial | 2-Oxoglutarate [mitochondrion] + L-Malate [cytoplasm] <-> 2-Oxoglutarate [cytoplasm] + L-Malate [mitochondrion] | several | - | - | -
MALSO3tm: Malate:sulfite antiport, mitochondrial | L-Malate [cytoplasm] + Sulfite [mitochondrion] <-> L-Malate [mitochondrion] + Sulfite [cytoplasm] | several | - | - | -
MALSO4tm: Malate:sulfate antiport, mitochondrial | L-Malate [cytoplasm] + Sulfate [mitochondrion] <-> L-Malate [mitochondrion] + Sulfate [cytoplasm] | several | - | - | -
MALtm: Malate transport  mitochondrial | L-Malate [cytoplasm] + Phosphate [mitochondrion] <-> L-Malate [mitochondrion] + Phosphate [cytoplasm] | several | - | - | -
MALTSULtm: Malate:thiosulfate antiport, mitochondrial | L-Malate [cytoplasm] + Thiosulfate [mitochondrion] <-> L-Malate [mitochondrion] + Thiosulfate [cytoplasm] | several | - | - | -
FUMTSULtm: Fumarate:thiosulfate antiport, mitochondrial | Fumarate [cytoplasm] + Thiosulfate [mitochondrion] <-> Fumarate [mitochondrion] + Thiosulfate [cytoplasm] | several | - | - | -
FUMSO3tm: Fumarate:sulfite antiport, mitochondrial | Fumarate [cytoplasm] + Sulfite [mitochondrion] <-> Fumarate [mitochondrion] + Sulfite [cytoplasm] | several | - | - | -
FUMSO4tm: Fumarate:sulfate antiport, mitochondrial | Fumarate [cytoplasm] + Sulfate [mitochondrion] <-> Fumarate [mitochondrion] + Sulfate [cytoplasm] | several | - | - | -
FUMtm: Fumarate transport, mitochondrial | Fumarate [cytoplasm] + Phosphate [mitochondrion] <-> Fumarate [mitochondrion] + Phosphate [cytoplasm] | several | - | - | -
CO2tm: CO2 transport  diffusion   mitochondrial | CO2 [cytoplasm] <-> CO2 [mitochondrion] | several | - | - | -
CRNtim: L carnitine transport out of mitochondria via diffusion | L-Carnitine [mitochondrion] <-> L-Carnitine [cytoplasm] | several | - | - | -
CYTDtm: Cytidine facilated transport in mitochondria | Cytidine [cytoplasm] <-> Cytidine [mitochondrion] | several | - | - | -
DGSNtm: Deoyguanosine transport in mitochondria | Deoxyguanosine [cytoplasm] <-> Deoxyguanosine [mitochondrion] | several | - | - | -
DHFtm: Dihydrofolate reversible mitochondrial transport | 7,8-Dihydrofolate [cytoplasm] <-> 7,8-Dihydrofolate [mitochondrion] | several | - | - | -
DMGtm: Dimethylglycine transport via diffusion (cytosol to mitochondria) | N,N-Dimethylglycine [cytoplasm] <-> N,N-Dimethylglycine [mitochondrion] | several | - | - | -
DNDPt1m: DATP transport via ADP antiport | ADP C10H12N5O10P2 [mitochondrion] + DATP C10H12N5O12P3 [cytoplasm] <-> ADP C10H12N5O10P2 [cytoplasm] + DATP C10H12N5O12P3 [mitochondrion] | several | - | - | -
DNDPt2m: DATP transport via ATP antiport | ATP C10H12N5O13P3 [mitochondrion] + DATP C10H12N5O12P3 [cytoplasm] <-> ATP C10H12N5O13P3 [cytoplasm] + DATP C10H12N5O12P3 [mitochondrion] | several | - | - | -
DNDPt3m: DATP transport via dCDP antiport | DATP C10H12N5O12P3 [cytoplasm] + DCDP C9H12N3O10P2 [mitochondrion] <-> DATP C10H12N5O12P3 [mitochondrion] + DCDP C9H12N3O10P2 [cytoplasm] | several | - | - | -
DNDPt4m: DATP transport via dUDP antiport | DATP C10H12N5O12P3 [cytoplasm] + DUDP C9H11N2O11P2 [mitochondrion] <-> DATP C10H12N5O12P3 [mitochondrion] + DUDP C9H11N2O11P2 [cytoplasm] | several | - | - | -
DNDPt5m: DATP transport via dTDP antiport | DATP C10H12N5O12P3 [cytoplasm] + DTDP C10H13N2O11P2 [mitochondrion] <-> DATP C10H12N5O12P3 [mitochondrion] + DTDP C10H13N2O11P2 [cytoplasm] | several | - | - | -
DNDPt6m: DATP transport via dGDP antiport | DATP C10H12N5O12P3 [cytoplasm] + DGDP C10H12N5O10P2 [mitochondrion] <-> DATP C10H12N5O12P3 [mitochondrion] + DGDP C10H12N5O10P2 [cytoplasm] | several | - | - | -
DNDPt7m: Deoxynucleotide carrier (datp), mitochondrial | DADP C10H12N5O9P2 [mitochondrion] + DATP C10H12N5O12P3 [cytoplasm] <-> DADP C10H12N5O9P2 [cytoplasm] + DATP C10H12N5O12P3 [mitochondrion] | several | - | - | -
DNDPt10m: DADP transport via dCDP antiport | DADP C10H12N5O9P2 [cytoplasm] + DCDP C9H12N3O10P2 [mitochondrion] <-> DADP C10H12N5O9P2 [mitochondrion] + DCDP C9H12N3O10P2 [cytoplasm] | several | - | - | -
DNDPt11m: DADP transport via dGDP antiport | DADP C10H12N5O9P2 [cytoplasm] + DGDP C10H12N5O10P2 [mitochondrion] <-> DADP C10H12N5O9P2 [mitochondrion] + DGDP C10H12N5O10P2 [cytoplasm] | several | - | - | -
DNDPt12m: DADP transport via ADP antiport | ADP C10H12N5O10P2 [mitochondrion] + DADP C10H12N5O9P2 [cytoplasm] <-> ADP C10H12N5O10P2 [cytoplasm] + DADP C10H12N5O9P2 [mitochondrion] | several | - | - | -
DNDPt13m: DADP transport via ATP antiport | ATP C10H12N5O13P3 [mitochondrion] + DADP C10H12N5O9P2 [cytoplasm] <-> ATP C10H12N5O13P3 [cytoplasm] + DADP C10H12N5O9P2 [mitochondrion] | several | - | - | -
DNDPt16m: DUDP transport via dADP antiport | DADP C10H12N5O9P2 [mitochondrion] + DUDP C9H11N2O11P2 [cytoplasm] <-> DADP C10H12N5O9P2 [cytoplasm] + DUDP C9H11N2O11P2 [mitochondrion] | several | - | - | -
DNDPt24m: DTDP transport via dADP antiport | DADP C10H12N5O9P2 [mitochondrion] + DTDP C10H13N2O11P2 [cytoplasm] <-> DADP C10H12N5O9P2 [cytoplasm] + DTDP C10H13N2O11P2 [mitochondrion] | several | - | - | -
DNDPt29m: DCDP transport via dADP antiport | DADP C10H12N5O9P2 [mitochondrion] + DCDP C9H12N3O10P2 [cytoplasm] <-> DADP C10H12N5O9P2 [cytoplasm] + DCDP C9H12N3O10P2 [mitochondrion] | several | - | - | -
DNDPt35m: DGDP transport via dADP antiport | DADP C10H12N5O9P2 [mitochondrion] + DGDP C10H12N5O10P2 [cytoplasm] <-> DADP C10H12N5O9P2 [cytoplasm] + DGDP C10H12N5O10P2 [mitochondrion] | several | - | - | -
DNDPt49m: DTTP transport via dADP antiport | DADP C10H12N5O9P2 [mitochondrion] + DTTP C10H13N2O14P3 [cytoplasm] <-> DADP C10H12N5O9P2 [cytoplasm] + DTTP C10H13N2O14P3 [mitochondrion] | several | - | - | -
DNDPt54m: DCTP transport via dADP antiport | DADP C10H12N5O9P2 [mitochondrion] + DCTP C9H12N3O13P3 [cytoplasm] <-> DADP C10H12N5O9P2 [cytoplasm] + DCTP C9H12N3O13P3 [mitochondrion] | several | - | - | -
DNDPt59m: DGTP transport via dADP antiport | DADP C10H12N5O9P2 [mitochondrion] + DGTP C10H12N5O13P3 [cytoplasm] <-> DADP C10H12N5O9P2 [cytoplasm] + DGTP C10H12N5O13P3 [mitochondrion] | several | - | - | -
DNDPt8m: DADP transport via dUDP antiport | DADP C10H12N5O9P2 [cytoplasm] + DUDP C9H11N2O11P2 [mitochondrion] <-> DADP C10H12N5O9P2 [mitochondrion] + DUDP C9H11N2O11P2 [cytoplasm] | several | - | - | -
DNDPt9m: DADP transport via dTDP antiport | DADP C10H12N5O9P2 [cytoplasm] + DTDP C10H13N2O11P2 [mitochondrion] <-> DADP C10H12N5O9P2 [mitochondrion] + DTDP C10H13N2O11P2 [cytoplasm] | several | - | - | -
DNDPt14m: DUDP transport via dTDP antiport | DTDP C10H13N2O11P2 [mitochondrion] + DUDP C9H11N2O11P2 [cytoplasm] <-> DTDP C10H13N2O11P2 [cytoplasm] + DUDP C9H11N2O11P2 [mitochondrion] | several | - | - | -
DNDPt20m: DTDP transport via ATP antiport | ATP C10H12N5O13P3 [mitochondrion] + DTDP C10H13N2O11P2 [cytoplasm] <-> ATP C10H12N5O13P3 [cytoplasm] + DTDP C10H13N2O11P2 [mitochondrion] | several | - | - | -
DNDPt21m: DTDP transport via ADP antiport | ADP C10H12N5O10P2 [mitochondrion] + DTDP C10H13N2O11P2 [cytoplasm] <-> ADP C10H12N5O10P2 [cytoplasm] + DTDP C10H13N2O11P2 [mitochondrion] | several | - | - | -
DNDPt22m: DTDP transport via dUDP antiport | DTDP C10H13N2O11P2 [cytoplasm] + DUDP C9H11N2O11P2 [mitochondrion] <-> DTDP C10H13N2O11P2 [mitochondrion] + DUDP C9H11N2O11P2 [cytoplasm] | several | - | - | -
DNDPt23m: DTDP transport via dGTP antiport | DGDP C10H12N5O10P2 [mitochondrion] + DTDP C10H13N2O11P2 [cytoplasm] <-> DGDP C10H12N5O10P2 [cytoplasm] + DTDP C10H13N2O11P2 [mitochondrion] | several | - | - | -
DNDPt15m: DUDP transport via dGDP antiport | DGDP C10H12N5O10P2 [mitochondrion] + DUDP C9H11N2O11P2 [cytoplasm] <-> DGDP C10H12N5O10P2 [cytoplasm] + DUDP C9H11N2O11P2 [mitochondrion] | several | - | - | -
DNDPt28m: DCDP transport via dGDP antiport | DCDP C9H12N3O10P2 [cytoplasm] + DGDP C10H12N5O10P2 [mitochondrion] <-> DCDP C9H12N3O10P2 [mitochondrion] + DGDP C10H12N5O10P2 [cytoplasm] | several | - | - | -
DNDPt17m: DUDP transport via dCDP antiport | DCDP C9H12N3O10P2 [mitochondrion] + DUDP C9H11N2O11P2 [cytoplasm] <-> DCDP C9H12N3O10P2 [cytoplasm] + DUDP C9H11N2O11P2 [mitochondrion] | several | - | - | -
DNDPt25m: DTDP transport via dCDP antiport | DCDP C9H12N3O10P2 [mitochondrion] + DTDP C10H13N2O11P2 [cytoplasm] <-> DCDP C9H12N3O10P2 [cytoplasm] + DTDP C10H13N2O11P2 [mitochondrion] | several | - | - | -
DNDPt26m: DCDP transport via dUDP antiport | DCDP C9H12N3O10P2 [cytoplasm] + DUDP C9H11N2O11P2 [mitochondrion] <-> DCDP C9H12N3O10P2 [mitochondrion] + DUDP C9H11N2O11P2 [cytoplasm] | several | - | - | -
DNDPt27m: DCDP transport via dTDP antiport | DCDP C9H12N3O10P2 [cytoplasm] + DTDP C10H13N2O11P2 [mitochondrion] <-> DCDP C9H12N3O10P2 [mitochondrion] + DTDP C10H13N2O11P2 [cytoplasm] | several | - | - | -
DNDPt30m: DCDP transport via ADP antiport | ADP C10H12N5O10P2 [mitochondrion] + DCDP C9H12N3O10P2 [cytoplasm] <-> ADP C10H12N5O10P2 [cytoplasm] + DCDP C9H12N3O10P2 [mitochondrion] | several | - | - | -
DNDPt31m: DCDP transport via ATP antiport | ATP C10H12N5O13P3 [mitochondrion] + DCDP C9H12N3O10P2 [cytoplasm] <-> ATP C10H12N5O13P3 [cytoplasm] + DCDP C9H12N3O10P2 [mitochondrion] | several | - | - | -
DNDPt36m: DGDP transport via dCDP antiport | DCDP C9H12N3O10P2 [mitochondrion] + DGDP C10H12N5O10P2 [cytoplasm] <-> DCDP C9H12N3O10P2 [cytoplasm] + DGDP C10H12N5O10P2 [mitochondrion] | several | - | - | -
DNDPt50m: DTTP transport via dCDP antiport | DCDP C9H12N3O10P2 [mitochondrion] + DTTP C10H13N2O14P3 [cytoplasm] <-> DCDP C9H12N3O10P2 [cytoplasm] + DTTP C10H13N2O14P3 [mitochondrion] | several | - | - | -
DNDPt51m: Deoxynucleotide carrier (dctp), mitochondrial | DCDP C9H12N3O10P2 [mitochondrion] + DCTP C9H12N3O13P3 [cytoplasm] <-> DCDP C9H12N3O10P2 [cytoplasm] + DCTP C9H12N3O13P3 [mitochondrion] | several | - | - | -
DNDPt63m: DGTP transport via dCDP antiport | DCDP C9H12N3O10P2 [mitochondrion] + DGTP C10H12N5O13P3 [cytoplasm] <-> DCDP C9H12N3O10P2 [cytoplasm] + DGTP C10H12N5O13P3 [mitochondrion] | several | - | - | -
DNDPt57m: DGTP transport via ATP antiport | ATP C10H12N5O13P3 [mitochondrion] + DGTP C10H12N5O13P3 [cytoplasm] <-> ATP C10H12N5O13P3 [cytoplasm] + DGTP C10H12N5O13P3 [mitochondrion] | several | - | - | -
DNDPt58m: DGTP transport via ADP antiport | ADP C10H12N5O10P2 [mitochondrion] + DGTP C10H12N5O13P3 [cytoplasm] <-> ADP C10H12N5O10P2 [cytoplasm] + DGTP C10H12N5O13P3 [mitochondrion] | several | - | - | -
DNDPt60m: DGTP transport via dUDP antiport | DGTP C10H12N5O13P3 [cytoplasm] + DUDP C9H11N2O11P2 [mitochondrion] <-> DGTP C10H12N5O13P3 [mitochondrion] + DUDP C9H11N2O11P2 [cytoplasm] | several | - | - | -
DNDPt61m: DGTP transport via dTDP antiport | DGTP C10H12N5O13P3 [cytoplasm] + DTDP C10H13N2O11P2 [mitochondrion] <-> DGTP C10H12N5O13P3 [mitochondrion] + DTDP C10H13N2O11P2 [cytoplasm] | several | - | - | -
DNDPt62m: DGTP transport via dGDP antiport | DGDP C10H12N5O10P2 [mitochondrion] + DGTP C10H12N5O13P3 [cytoplasm] <-> DGDP C10H12N5O10P2 [cytoplasm] + DGTP C10H12N5O13P3 [mitochondrion] | several | - | - | -
DNDPt32m: DGDP transport via ATP antiport | ATP C10H12N5O13P3 [mitochondrion] + DGDP C10H12N5O10P2 [cytoplasm] <-> ATP C10H12N5O13P3 [cytoplasm] + DGDP C10H12N5O10P2 [mitochondrion] | several | - | - | -
DNDPt33m: DGDP transport via dUDP antiport | DGDP C10H12N5O10P2 [cytoplasm] + DUDP C9H11N2O11P2 [mitochondrion] <-> DGDP C10H12N5O10P2 [mitochondrion] + DUDP C9H11N2O11P2 [cytoplasm] | several | - | - | -
DNDPt34m: DGDP transport via dTDP antiport | DGDP C10H12N5O10P2 [cytoplasm] + DTDP C10H13N2O11P2 [mitochondrion] <-> DGDP C10H12N5O10P2 [mitochondrion] + DTDP C10H13N2O11P2 [cytoplasm] | several | - | - | -
DNDPt48m: DTTP transport via dGDP antiport | DGDP C10H12N5O10P2 [mitochondrion] + DTTP C10H13N2O14P3 [cytoplasm] <-> DGDP C10H12N5O10P2 [cytoplasm] + DTTP C10H13N2O14P3 [mitochondrion] | several | - | - | -
DNDPt53m: DCTP transport via dGDP antiport | DCTP C9H12N3O13P3 [cytoplasm] + DGDP C10H12N5O10P2 [mitochondrion] <-> DCTP C9H12N3O13P3 [mitochondrion] + DGDP C10H12N5O10P2 [cytoplasm] | several | - | - | -
DNDPt52m: DCTP transport via dUDP antiport | DCTP C9H12N3O13P3 [cytoplasm] + DUDP C9H11N2O11P2 [mitochondrion] <-> DCTP C9H12N3O13P3 [mitochondrion] + DUDP C9H11N2O11P2 [cytoplasm] | several | - | - | -
DNDPt55m: DCTP transport via ADP antiport | ADP C10H12N5O10P2 [mitochondrion] + DCTP C9H12N3O13P3 [cytoplasm] <-> ADP C10H12N5O10P2 [cytoplasm] + DCTP C9H12N3O13P3 [mitochondrion] | several | - | - | -
DNDPt56m: DCTP transport via ATP antiport | ATP C10H12N5O13P3 [mitochondrion] + DCTP C9H12N3O13P3 [cytoplasm] <-> ATP C10H12N5O13P3 [cytoplasm] + DCTP C9H12N3O13P3 [mitochondrion] | several | - | - | -
DNDPt18m: DUDP transport via ADP antiport | ADP C10H12N5O10P2 [mitochondrion] + DUDP C9H11N2O11P2 [cytoplasm] <-> ADP C10H12N5O10P2 [cytoplasm] + DUDP C9H11N2O11P2 [mitochondrion] | several | - | - | -
DNDPt19m: DUDP transport via ATP antiport | ATP C10H12N5O13P3 [mitochondrion] + DUDP C9H11N2O11P2 [cytoplasm] <-> ATP C10H12N5O13P3 [cytoplasm] + DUDP C9H11N2O11P2 [mitochondrion] | several | - | - | -
DNDPt46m: DTTP transport via dUDP antiport | DTTP C10H13N2O14P3 [cytoplasm] + DUDP C9H11N2O11P2 [mitochondrion] <-> DTTP C10H13N2O14P3 [mitochondrion] + DUDP C9H11N2O11P2 [cytoplasm] | several | - | - | -
DNDPt44m: DTTP transport via ATP antiport | ATP C10H12N5O13P3 [mitochondrion] + DTTP C10H13N2O14P3 [cytoplasm] <-> ATP C10H12N5O13P3 [cytoplasm] + DTTP C10H13N2O14P3 [mitochondrion] | several | - | - | -
DNDPt45m: DTTP transport via ADP antiport | ADP C10H12N5O10P2 [mitochondrion] + DTTP C10H13N2O14P3 [cytoplasm] <-> ADP C10H12N5O10P2 [cytoplasm] + DTTP C10H13N2O14P3 [mitochondrion] | several | - | - | -
DNDPt47m: Deoxynucleotide carrier (dttp), mitochondrial | DTDP C10H13N2O11P2 [mitochondrion] + DTTP C10H13N2O14P3 [cytoplasm] <-> DTDP C10H13N2O11P2 [cytoplasm] + DTTP C10H13N2O14P3 [mitochondrion] | several | - | - | -
FALDtm: Formaldehyde transport via diffusion (mitochondrial) | Formaldehyde [mitochondrion] <-> Formaldehyde [cytoplasm] | several | - | - | -
GLNtm: L-glutamine transport via electroneutral transporter | L-Glutamine [cytoplasm] <-> L-Glutamine [mitochondrion] | several | - | - | -
GLXtm: Glyoxylate transport, mitochondrial | Glyoxylate [cytoplasm] <-> Glyoxylate [mitochondrion] | several | - | - | -
GLYBtm: Glycine betaine transport via diffusion (mitochondria to cytosol) | Glycine betaine [mitochondrion] <-> Glycine betaine [cytoplasm] | several | - | - | -
H2O2tm: Hydrogen peroxide transport via diffusion, mitochondria | Hydrogen peroxide [cytoplasm] <-> Hydrogen peroxide [mitochondrion] | several | - | - | -
H2Otm: H2O transport  mitochondrial | H2O [cytoplasm] <-> H2O [mitochondrion] | several | - | - | -
HMGCOAtm: Hydroxymethylglutaryl CoA reversible mitochondrial transport | Hydroxymethylglutaryl CoA C27H39N7O20P3S [cytoplasm] <-> Hydroxymethylglutaryl CoA C27H39N7O20P3S [mitochondrion] | several | - | - | -
LEUt5m: Leucine mitochondrial transport | L-Leucine [cytoplasm] <-> L-Leucine [mitochondrion] | several | - | - | -
L_LACtcm: L-lactate transport via diffusion (cytosol to mitochondria) | L-Lactate [cytoplasm] <-> L-Lactate [mitochondrion] | several | - | - | -
L_LACtm: L lactate transport  mitochondrial | H+ [cytoplasm] + L-Lactate [cytoplasm] <-> H+ [mitochondrion] + L-Lactate [mitochondrion] | several | - | - | -
NACASPtm: N-acetyl-L-aspartate transport (mitochondria to cytosol) | N-Acetyl-L-aspartate [mitochondrion] <-> N-Acetyl-L-aspartate [cytoplasm] | several | - | - | -
O2Stm: Superoxide anion transport via diffusion (mitochondria) | Superoxide anion [cytoplasm] <-> Superoxide anion [mitochondrion] | several | - | - | -
O2tm: O2 transport  diffusion | O2 [cytoplasm] <-> O2 [mitochondrion] | several | - | - | -
OCCOAtm: Octanoyl-CoA transport, diffusion | Octanoyl-CoA (n-C8:0CoA) [cytoplasm] <-> Octanoyl-CoA (n-C8:0CoA) [mitochondrion] | several | - | - | -
ORNt3m: Ornithine mitochondrial transport via proton antiport | H+ [cytoplasm] + Ornithine [mitochondrion] <-> H+ [mitochondrion] + Ornithine [cytoplasm] | several | - | - | -
ORNt4m: Ornithine mitochondrial transport exchange with citruline | L-Citrulline [cytoplasm] + H+ [cytoplasm] + Ornithine [mitochondrion] <-> L-Citrulline [mitochondrion] + H+ [mitochondrion] + Ornithine [cytoplasm] | several | - | - | -
CITRtm: Citrulline transport via diffusion, mitochondria | L-Citrulline [mitochondrion] <-> L-Citrulline [cytoplasm] | several | - | - | -
PCFLOPm: Phosphatidylcholine flippase | ATP C10H12N5O13P3 [cytoplasm] + H2O [cytoplasm] + Phosphatidylcholine (homo sapiens) [mitochondrion] <-> ADP C10H12N5O10P2 [cytoplasm] + H+ [cytoplasm] + Phosphatidylcholine (homo sapiens) [cytoplasm] + Phosphate [cytoplasm] | several | - | - | -
PE_HStm: Phosphatidylethanolamine scramblase | Phosphatidylethanolamine (homo sapiens) [cytoplasm] <-> Phosphatidylethanolamine (homo sapiens) [mitochondrion] | several | - | - | -
PEFLIPm: Phosphatidylethanolamine flippase | ATP C10H12N5O13P3 [cytoplasm] + H2O [cytoplasm] + Phosphatidylethanolamine (homo sapiens) [cytoplasm] <-> ADP C10H12N5O10P2 [cytoplasm] + H+ [cytoplasm] + Phosphatidylethanolamine (homo sapiens) [mitochondrion] + Phosphate [cytoplasm] | several | - | - | -
PROtm: L proline transport  mitochondrial | L-Proline [cytoplasm] <-> L-Proline [mitochondrion] | several | - | - | -
PSFLIPm: Phosphatidylserine flippase | ATP C10H12N5O13P3 [cytoplasm] + H2O [cytoplasm] + Phosphatidylserine (homo sapiens) [cytoplasm] <-> ADP C10H12N5O10P2 [cytoplasm] + H+ [cytoplasm] + Phosphate [cytoplasm] + Phosphatidylserine (homo sapiens) [mitochondrion] | several | - | - | -
PYRt2m: Pyruvate mitochondrial transport via proton symport | H+ [cytoplasm] + Pyruvate [cytoplasm] <-> H+ [mitochondrion] + Pyruvate [mitochondrion] | several | - | - | -
SARCStm: Sarcosine transport (mitochondrial) | Sarcosine C3H7NO2 [cytoplasm] <-> Sarcosine C3H7NO2 [mitochondrion] | several | - | - | -
TCYNTtm: Thiocyanate transport via diffusion (mitochondrial) | Thiocyanate [mitochondrion] <-> Thiocyanate [cytoplasm] | several | - | - | -
THFtm: 5,6,7,8-Tetrahydrofolate transport, diffusion, mitochondrial | 5,6,7,8-Tetrahydrofolate [cytoplasm] <-> 5,6,7,8-Tetrahydrofolate [mitochondrion] | several | - | - | -
THMMPtm: Thiamine monophosphate transport, mitochondrial | H2O [mitochondrion] + Thiamin monophosphate [cytoplasm] <-> H2O [cytoplasm] + Thiamin monophosphate [mitochondrion] | several | - | - | -
THMPPtm: Thiamine diphosphate transport in via anion antiport, mitochondria | 2 H2O [mitochondrion] + Thiamine diphosphate [cytoplasm] <-> 2 H2O [cytoplasm] + Thiamine diphosphate [mitochondrion] | several | - | - | -
THMt2m: Thiamine transport in via proton symport, mitochondrial | H+ [cytoplasm] + Thiamin [cytoplasm] <-> H+ [mitochondrion] + Thiamin [mitochondrion] | several | - | - | -
THYMDtm: Thymd transport | Thymidine C10H14N2O5 [cytoplasm] <-> Thymidine C10H14N2O5 [mitochondrion] | several | - | - | -
VALt5m: Valine reversible mitochondrial transport | L-Valine [cytoplasm] <-> L-Valine [mitochondrion] | several | - | - | -
XOL27OHtm: 27 hydroxy cholesterol transport | 27-Hydroxycholesterol [endoplasmic_reticulum] <-> 27-Hydroxycholesterol [mitochondrion] | several | - | - | -
XOL7AH2tm: Lipid, flip-flop intracellular transport | 3alpha,7alpha-Dihydroxy-5beta-cholestane [cytoplasm] <-> 3alpha,7alpha-Dihydroxy-5beta-cholestane [mitochondrion] | several | - | - | -
XOLTRIOLtm: Lipid, flip-flop intracellular transport | 3alpha,7alpha,12alpha-Trihydroxy-5beta-cholestane [cytoplasm] <-> 3alpha,7alpha,12alpha-Trihydroxy-5beta-cholestane [mitochondrion] | several | - | - | -
C4tmc: Transport of bytyrylcarnitine into mitochondrial matrix | Butyryl carnitine [cytoplasm] <-> Butyryl carnitine [mitochondrion] | several | - | - | -
GLU5SAtmc: Glutamate semi-aldehyde transport, mitochondrial | L-Glutamate 5-semialdehyde [mitochondrion] <-> L-Glutamate 5-semialdehyde [cytoplasm] | several | - | - | -
PPItm: Diphopshate transporter, mitochondrial | Diphosphate [cytoplasm] <-> Diphosphate [mitochondrion] | several | - | - | -
MLTHFtm: 5,10-Methylenetetrahydrofolate transport from the cytosol to the mitochondria | 5,10-Methylenetetrahydrofolate [cytoplasm] <-> 5,10-Methylenetetrahydrofolate [mitochondrion] | several | - | - | -
DCMPtm | DCMP C9H12N3O7P [mitochondrion] <-> DCMP C9H12N3O7P [cytoplasm] | several | - | - | -
Htmi | H+ [inner_mitochondrial_membrane] <-> H+ [mitochondrion] | several | - | - | -
VITD3tm: Vitamin D3 transport from mitochondria | Calciol; (+)-Vitamin D3 [mitochondrion] <-> Calciol; (+)-Vitamin D3 [cytoplasm] | several | - | - | -
VITD3tm3: Vitamin D3 transport in mitochondria | Calciol; (+)-Vitamin D3 [cytoplasm] <-> Calciol; (+)-Vitamin D3 [mitochondrion] | several | - | - | -